Recon4_OVCA (SysBioChalmers/EnzymeConstrained_humanModels): Transport, golgi apparatus
Organism: Homo sapiens
9 reactions and 3 genes.

1. N-Acetyl-Galactosamine Intracellular Transport (ACGALtlg)
   N-acetylgalactosamine [Golgi apparatus] <-> N-acetylgalactosamine [cytosol]

2. Cholesterol Efflux (ATP Depedent), Golgi Apparatus (CHSTEROLtg), EC 2.8.2.2
   ATP [cytosol] + cholesterol [Golgi apparatus] + H2O [cytosol] -> ADP [cytosol] + cholesterol [cytosol] + H+ [cytosol] + Pi [cytosol]
   Genes: ABCA1
   Evidence: PMID 10655069, 12600718

3. Potassium Transport via Proton Antiport (Kt3g), EC 2.3.1.85
   H+ [Golgi apparatus] + K+ [cytosol] <-> H+ [cytosol] + K+ [Golgi apparatus]
   Genes: SLC9A7 or SLC9A8
   Evidence: PMID 11279194, 15522866

4. Sodium Proton Antiporter (H:Na Is 1:1) (NAt3_1g)
   H+ [Golgi apparatus] + Na+ [cytosol] <-> H+ [cytosol] + Na+ [Golgi apparatus]
   Genes: SLC9A7 or SLC9A8
   Evidence: PMID 11279194, 15522866

5. Ser/Thr Transport (from Golgi to Lysosome) (Ser_Thrtg)
   Protein-Linked Serine Or Threonine Residue (O-Glycosylation Site) [Golgi apparatus] <-> Protein-Linked Serine Or Threonine Residue (O-Glycosylation Site) [lysosome]
   Evidence: PMID 10811962, 11161786

6. UDPglca Golgi Transport via UMP Antiport (UDPGLCAtg)
   UDP-glucuronate [Golgi apparatus] + UMP [cytosol] <-> UDP-glucuronate [cytosol] + UMP [Golgi apparatus]

7. Phytoceramide Transport, Golgi Apparatus (PHCRMtg)
   Phytoceramide [cytosol] -> Phytoceramide [Golgi apparatus]

8. Dihydroceramide Transport, Golgi Apparatus (DHCRMtg)
   dihydroceramide pool [cytosol] -> dihydroceramide pool [Golgi apparatus]

9. ADP/ATP Transporter, Golgi (ATPtg)
   ADP [Golgi apparatus] + ATP [cytosol] -> ADP [cytosol] + ATP [Golgi apparatus]